ecoli_k12 (kshitijtandon/fisabio-gapseq-workshop): putrescine degradation IV
Organism: an organism or community that the file does not name
3 reactions and 8 genes.

- 2 H+ + NADH + beta-Alanine ⇌ H2O + NAD + 3-Aminopropanal in the cytosol. 3-aminopropanal:NAD+ oxidoreductase (EC 1.2.1.5), encoded by NP_414846.1 or NP_415816.1 or NP_415903.4 or NP_415933.1 or NP_415961.1 or NP_416042.2 or NP_417147.1 or NP_418045.4.
- H2O + NAD + 4-Aminobutanal → 2 H+ + NADH + GABA in the cytosol. 4-aminobutanal:NAD+ 1-oxidoreductase (EC 1.2.1.19, 1.5.1.35), encoded by NP_414846.1 or NP_415816.1 or NP_415903.4 or NP_415933.1 or NP_415961.1 or NP_416042.2 or NP_417147.1 or NP_418045.4.
- 2 H2O + NAD + 1-Pyrroline → 2 H+ + NADH + GABA in the cytosol. 1-pyrroline dehydrogenase (EC 1.2.1.19, 1.5.1.35), encoded by NP_414846.1 or NP_415816.1 or NP_415903.4 or NP_415933.1 or NP_415961.1 or NP_416042.2 or NP_417147.1 or NP_418045.4.

Genes: NP_414846.1, NP_415816.1, NP_415903.4, NP_415933.1, NP_415961.1, NP_416042.2, NP_417147.1, NP_418045.4